One subsystem of 1261062.4 (emmamglass/bacterialvaginosis_interactions), a genome-scale metabolic model of Gardnerella pickettii JCP8017A: 5 reactions and 6 genes.
The model file names no subsystems; reactions are grouped by the subsystem or pathway that their identifiers have in BiGG, VMH, KEGG or MetaCyc, so a group may be only a fragment of its pathway.
Identifiers like gvh:HMPREF9231_0868 are KEGG genes, often of other species, which seem to stand in for this genome's matching genes.

1. Propane-1,2-diol:NAD+ oxidoreductase, EC 1.1.1.77
   1,2-Propanediol + NAD ⇌ L-Lactaldehyde + NADH + H+  (cytosol)
   Genes: gvh:HMPREF9231_0868

2. 2-Hydroxybutyrate:NAD+ oxidoreductase, EC 1.1.1.27
   2-Hydroxybutyrate + NAD ⇌ 2-Oxobutyrate + NADH + H+  (cytosol)
   Genes: gva:HMPREF0424_0663 or gvg:HMPREF0421_20527

3. 2-Oxobutanoate formate lyase, EC 2.3.1.-, 2.3.1.54
   CoA + 2-Oxobutyrate ⇌ Formate + Propionyl-CoA  (cytosol)
   Genes: gvg:HMPREF0421_20633

4. PTAALT-RXN, EC 2.3.1.-, 2.3.1.222, 2.3.1.8
   Phosphate + Propionyl-CoA ⇌ Propionyl phosphate + CoA  (cytosol)
   Genes: gvh:HMPREF9231_0975

5. ATP:propanoate phosphotransferase, EC 2.7.2.1, 2.7.2.15
   Propionate + ATP ⇌ ADP + Propionyl phosphate  (cytosol)
   Genes: gvh:HMPREF9231_0976

Genes: gvh:HMPREF9231_0868, gvh:HMPREF9231_0975, gva:HMPREF0424_0663, gvg:HMPREF0421_20527, gvg:HMPREF0421_20633, gvh:HMPREF9231_0976

Subsystem: Propanoate metabolism